A KEGG organism pathway
Organism: Novosphingobium sp. ES2-1 (Prokaryotes > Bacteria > Alphaproteobacteria > Novosphingobium)
The steps and any description are KEGG's general ones. This genome's genes are matched to them by orthology.
Only part of this genome's gene assignments is listed here.

Reactions:
- L-Asparagine => L-Aspartate. L-Asparagine + H2O <=> L-Aspartate + Ammonia (R00485, EC 3.5.1.1). Catalysed by L-asparaginase: IM701_01165.
- 3-Cyano-L-alanine => gamma-Glutamyl-beta-cyanoalanine. 3-Cyano-L-alanine + L-Glutamate <=> gamma-Glutamyl-beta-cyanoalanine + H2O (R03970, EC 2.3.2.2). Catalysed by gamma-glutamyltranspeptidase / glutathione hydrolase: ggt (IM701_00150).
- 3-Aminopropiononitrile => gamma-Glutamyl-beta-aminopropiononitrile. 3-Aminopropiononitrile + L-Glutamate <=> gamma-Glutamyl-beta-aminopropiononitrile + H2O (R03971, EC 2.3.2.2). Catalysed by gamma-glutamyltranspeptidase / glutathione hydrolase: ggt.
- Dhurrin => (S)-4-Hydroxymandelonitrile. Dhurrin + H2O <=> (S)-4-Hydroxymandelonitrile + beta-D-Glucose (R10035, EC 3.2.1.21). Catalysed by beta-glucosidase: IM701_04165, IM701_09135, IM701_09180, IM701_16180, IM701_18015; beta-glucosidase: IM701_01145, IM701_04810.
- Glycine <=> L-Serine. 5,10-Methylenetetrahydrofolate + Glycine + H2O <=> Tetrahydrofolate + L-Serine (R00945, EC 2.1.2.1). Catalysed by glycine hydroxymethyltransferase: IM701_06255.
- Prunasin => Mandelonitrile. Prunasin + H2O <=> Mandelonitrile + D-Glucose (R02558, EC 3.2.1.21). Catalysed by beta-glucosidase: IM701_04165, IM701_09135, IM701_09180, IM701_16180, IM701_18015; beta-glucosidase: IM701_01145, IM701_04810.
- Amygdalin => Prunasin. Prunasin + D-Glucose <=> Amygdalin + H2O (R02985, EC 3.2.1.21). Catalysed by beta-glucosidase: IM701_04165, IM701_09135, IM701_09180, IM701_16180, IM701_18015; beta-glucosidase: IM701_01145, IM701_04810.
- Lotaustralin => (2R)-2-Hydroxy-2-methylbutanenitrile. Lotaustralin + H2O <=> (2R)-2-Hydroxy-2-methylbutanenitrile + beta-D-Glucose (R10039, EC 3.2.1.21). Catalysed by beta-glucosidase: IM701_04165, IM701_09135, IM701_09180, IM701_16180, IM701_18015; beta-glucosidase: IM701_01145, IM701_04810.
- Linamarin => Acetone cyanohydrin. Linamarin + H2O <=> Acetone cyanohydrin + beta-D-Glucose (R10040, EC 3.2.1.21). Catalysed by beta-glucosidase: IM701_04165, IM701_09135, IM701_09180, IM701_16180, IM701_18015; beta-glucosidase: IM701_01145, IM701_04810.

This pathway is Cyanoamino acid metabolism - Novosphingobium sp. ES2-1.
KEGG pathway novo00460
Class: Metabolism > Metabolism of other amino acids
